One subsystem of 1206733.4 (emmamglass/ProbioticsAndWomensHealth), a genome-scale metabolic model of Nocardia niigatensis NBRC 100131: 16 reactions and 25 genes.
The model file names no subsystems; reactions are grouped by the subsystem or pathway that their identifiers have in BiGG, VMH, KEGG or MetaCyc, so a group may be only a fragment of its pathway.
Identifiers like nsl:BOX37_21990 are KEGG genes, often of other species, which seem to stand in for this genome's matching genes.

1. Imidazole acetaldehyde:NAD+ oxidoreductase, EC 1.2.1.3
   Imidazole acetaldehyde + H2O + NAD <-> 4-Imidazoleacetate + NADH + 2 H+  (cytosol)
   Genes: nsl:BOX37_21990 or cgd:CR3_4330 or nsr:NS506_07308 or nsr:NS506_00422

2. 4,5-Dihydro-4-oxo-5-imidazolepropanoate hydro-lyase, EC 4.2.1.49
   4-Imidazolone-5-propanoate <-> Urocanate + H2O  (cytosol)
   Genes: rsa:RSal33209_1322

3. 3-Methylimidazole acetaldehyde:NAD+ oxidoreductase, EC 1.2.1.5
   Methylimidazoleacetaldehyde + H2O + NAD <-> Methylimidazoleacetate + NADH + 2 H+  (cytosol)
   Genes: roa:Pd630_LPD05887

4. Histidinol dehydrogenase, EC 1.1.1.23
   L-Histidinol + NAD <-> NADH + H+ + L-Histidinal  (cytosol)
   Genes: nsr:NS506_03496

5. Histidinal dehydrogenase, EC 1.1.1.23
   L-Histidinal + H2O + NAD <-> NADH + 2 H+ + L-Histidine  (cytosol)
   Genes: nsr:NS506_03496

6. S-adenosyl-L-methionine:L-histidine Nalpha-methyltransferase, EC 2.1.1.44
   L-Histidine + 3 S-Adenosyl-L-methionine <-> Hercynine + 3 S-Adenosyl-homocysteine + 3 H+  (cytosol)
   Genes: nad:NCTC11293_06258 or scl:sce7073

7. 4-imidazolone-5-propanoate amidohydrolase, EC 3.5.2.7
   H2O + 4-Imidazolone-5-propanoate -> N-Formimino-L-glutamate  (cytosol)
   Genes: mfol:DXT68_12075 or moy:CVS54_00300

8. 5-Formiminotetrahydrofolate:L-glutamate N-formiminotransferase, EC 2.1.2.5
   5-Formiminotetrahydrofolate + L-Glutamate <-> N-Formimino-L-glutamate + Tetrahydrofolate  (cytosol)
   Genes: lpil:LIP_0268

9. Phosphoribosyladenosine Triphosphate:Pyrophosphate Phosphoribosyltransferase, EC 2.4.2.17
   ATP + PRPP -> PPi + H+ + Phosphoribosyl-ATP  (cytosol)
   Genes: nsr:NS506_05131

10. Phosphoribosyl-Atp Pyrophosphatase, EC 3.6.1.31
   Phosphoribosyl-ATP + H2O -> Phosphoribosyl-AMP + PPi + 2 H+  (cytosol)
   Genes: nsr:NS506_05132

11. 1-(5-phospho-D-ribosyl)-AMP 1,6-hydrolase, EC 3.5.4.19
   H2O + Phosphoribosyl-AMP <-> phosphoribosylformiminoaicar-phosphate  (cytosol)
   Genes: nsr:NS506_03506

12. 1-(5-Phosphoribosyl)-5-[(5-Phosphoribosylamino)Methylideneamino]Imidazole-4-Carboxamide Ketol-Isomerase, EC 5.3.1.16
   phosphoribosylformiminoaicar-phosphate <-> phosphoribulosylformimino-AICAR-phosphate  (cytosol)
   Genes: pbj:VN24_11100

13. GLUTAMIDOTRANS-RXN, EC 2.4.2.-, 4.1.3.-, 4.3.2.10
   L-Glutamine + phosphoribulosylformimino-AICAR-phosphate -> L-Glutamate + D-erythro-imidazol-glycerol-phosphate + AICAR + H+  (cytosol)
   Genes: mgos:DIU38_005185 or nsr:NS506_03499 or nsr:NS506_03505

14. 5-Amino-2-oxopentanoate:2-oxoglutarate aminotransferase, EC 2.6.1.9
   imidazole acetol-phosphate + L-Glutamate <-> L-histidinol-phosphate + 2-Oxoglutarate  (cytosol)
   Genes: nsr:NS506_00845 or nsr:NS506_03497 or nbr:O3I_017180 or nsr:NS506_03108

15. N-Formyl-L-glutamate amidohydrolase, EC 3.5.1.68
   N-Formyl-L-glutamate + H2O <-> L-Glutamate + Formate  (cytosol)
   Genes: sast:CD934_02805

16. D-erythro-1-(Imidazol-4-yl)glycerol 3-phosphate hydro-lyase, EC 4.2.1.19
   D-erythro-imidazol-glycerol-phosphate -> H2O + imidazole acetol-phosphate  (cytosol)
   Genes: nsr:NS506_03498

Subsystem: Histidine metabolism